A KEGG organism pathway
Organism: Bifidobacterium breve S27 (Prokaryotes > Bacteria > Actinomycetota > Bifidobacterium)
Projected from a reference pathway through KEGG orthologs, so not all of it need apply to this organism.

Reaction sequence 1
1) beta-D-Glucose 6-phosphate => D-Glucono-1,5-lactone 6-phosphate. beta-D-Glucose 6-phosphate + NADP+ <=> D-Glucono-1,5-lactone 6-phosphate + NADPH + H+ (R02736, EC 1.1.1.363, 1.1.1.49). Catalysed by glucose-6-phosphate 1-dehydrogenase: zwf (BS27_0243). Alternatively: beta-D-Glucose 6-phosphate + NAD+ <=> D-Glucono-1,5-lactone 6-phosphate + NADH + H+ (R10907, EC 1.1.1.363). Catalysed by glucose-6-phosphate 1-dehydrogenase: zwf.
2) D-Glucono-1,5-lactone 6-phosphate => 6-Phospho-D-gluconate. D-Glucono-1,5-lactone 6-phosphate + H2O <=> 6-Phospho-D-gluconate (R02035, EC 3.1.1.31). Catalysed by 6-phosphogluconolactonase: pgl (BS27_0241); 6-phosphogluconolactonase: BS27_0201.
3) 6-Phospho-D-gluconate => D-Ribulose 5-phosphate. 6-Phospho-D-gluconate + NADP+ <=> D-Ribulose 5-phosphate + CO2 + NADPH + H+ (R01528, EC 1.1.1.44). Catalysed by 6-phosphogluconate dehydrogenase: gnt (BS27_0240). Alternatively: 6-Phospho-D-gluconate + NAD+ <=> D-Ribulose 5-phosphate + CO2 + NADH + H+ (R10221, EC 1.1.1.343). Catalysed by 6-phosphogluconate dehydrogenase: gnt.
4) D-Ribulose 5-phosphate <=> D-Xylulose 5-phosphate (R01529, EC 5.1.3.1). Catalysed by ribulose-phosphate 3-epimerase: rpe1 (BS27_1044).
5) From the product of step 3: D-Ribulose 5-phosphate <=> D-Ribose 5-phosphate. D-Ribose 5-phosphate <=> D-Ribulose 5-phosphate (R01056, EC 5.3.1.6). Catalysed by ribose 5-phosphate isomerase A: rpi (BS27_1582).
6) D-Ribose 5-phosphate + D-Xylulose 5-phosphate <=> Sedoheptulose 7-phosphate + D-Glyceraldehyde 3-phosphate. Sedoheptulose 7-phosphate + D-Glyceraldehyde 3-phosphate <=> D-Ribose 5-phosphate + D-Xylulose 5-phosphate (R01641, EC 2.2.1.1). Catalysed by transketolase: tkt (BS27_1005).
7) Sedoheptulose 7-phosphate + D-Glyceraldehyde 3-phosphate <=> D-Erythrose 4-phosphate + D-Fructose 6-phosphate (R08575, EC 2.2.1.2). Catalysed by transaldolase: tal (BS27_1004).
8) D-Erythrose 4-phosphate + D-Xylulose 5-phosphate <=> D-Fructose 6-phosphate + D-Glyceraldehyde 3-phosphate. D-Fructose 6-phosphate + D-Glyceraldehyde 3-phosphate <=> D-Erythrose 4-phosphate + D-Xylulose 5-phosphate (R01067, EC 2.2.1.1). Catalysed by transketolase: tkt.
9) D-Fructose 6-phosphate <=> alpha-D-Glucose 6-phosphate. alpha-D-Glucose 6-phosphate <=> D-Fructose 6-phosphate (R13199, EC 5.3.1.9). Catalysed by glucose-6-phosphate isomerase: gpi (BS27_0409).
10) alpha-D-Glucose 6-phosphate <=> beta-D-Glucose 6-phosphate (R02739, EC 5.3.1.9). Catalysed by glucose-6-phosphate isomerase: gpi.

Reaction sequence 2
1) Glycerone phosphate <=> D-Glyceraldehyde 3-phosphate. D-Glyceraldehyde 3-phosphate <=> Glycerone phosphate (R01015, EC 5.3.1.1). Catalysed by triosephosphate isomerase (TIM): tpi (BS27_0997).
2) D-Glyceraldehyde 3-phosphate <=> 3-Phospho-D-glyceroyl phosphate. D-Glyceraldehyde 3-phosphate + Orthophosphate + NAD+ <=> 3-Phospho-D-glyceroyl phosphate + NADH + H+ (R01061, EC 1.2.1.12). Catalysed by glyceraldehyde 3-phosphate dehydrogenase (phosphorylating): gap (BS27_1255).
3) 3-Phospho-D-glyceroyl phosphate <=> 3-Phospho-D-glycerate. ATP + 3-Phospho-D-glycerate <=> ADP + 3-Phospho-D-glyceroyl phosphate (R01512, EC 2.7.2.3). Catalysed by phosphoglycerate kinase: pgk (BS27_0996).
4) 3-Phospho-D-glycerate <=> 2-Phospho-D-glycerate. 2-Phospho-D-glycerate <=> 3-Phospho-D-glycerate (R01518, EC 5.4.2.11). Catalysed by 2,3-bisphosphoglycerate-dependent phosphoglycerate mutase: BS27_1148, gpm2 (BS27_1556).
5) 2-Phospho-D-glycerate <=> Phosphoenolpyruvate. 2-Phospho-D-glycerate <=> Phosphoenolpyruvate + H2O (R00658, EC 4.2.1.11). Catalysed by enolase 1/2/3: eno (BS27_0733).
6) Phosphoenolpyruvate => Pyruvate. ATP + Pyruvate <=> ADP + Phosphoenolpyruvate (R00200, EC 2.7.1.40). Catalysed by pyruvate kinase: pyk (BS27_0765).

Reaction sequence 3
1) 3-Phospho-D-glycerate => 3-Phosphonooxypyruvate. 3-Phospho-D-glycerate + NAD+ <=> 3-Phosphonooxypyruvate + NADH + H+ (R01513, EC 1.1.1.95). Catalysed by D-3-phosphoglycerate dehydrogenase / 2-oxoglutarate reductase: serA1 (BS27_1291).
2) 3-Phosphonooxypyruvate => O-Phospho-L-serine. O-Phospho-L-serine + 2-Oxoglutarate <=> 3-Phosphonooxypyruvate + L-Glutamate (R04173, EC 2.6.1.52). Catalysed by phosphoserine aminotransferase: serC (BS27_1552).
3) O-Phospho-L-serine => L-Serine. O-Phospho-L-serine + H2O <=> L-Serine + Orthophosphate (R00582, EC 3.1.3.3). Catalysed by phosphoserine phosphatase: serB1 (BS27_1411).

Reaction sequence 4
1) Oxaloacetate + Acetyl-CoA <=> Citrate. Citrate + CoA <=> Acetyl-CoA + H2O + Oxaloacetate (R00351, EC 2.3.3.1). Catalysed by citrate synthase: gltA (BS27_1486).
2) Citrate => Isocitrate. Citrate <=> cis-Aconitate + H2O (R01325, EC 4.2.1.3). Catalysed by aconitate hydratase A / 2-methylisocitrate dehydratase: acn (BS27_1217). Then: Isocitrate <=> cis-Aconitate + H2O (R01900, EC 4.2.1.3). Catalysed by aconitate hydratase A / 2-methylisocitrate dehydratase: acn. Alternatively: Citrate <=> Isocitrate (R01324, EC 4.2.1.3). Catalysed by aconitate hydratase A / 2-methylisocitrate dehydratase: acn.
3) Isocitrate => 2-Oxoglutarate. Isocitrate + NADP+ <=> Oxalosuccinate + NADPH + H+ (R01899, EC 1.1.1.42). Catalysed by isocitrate dehydrogenase: icdA (BS27_1087). Then: Oxalosuccinate <=> 2-Oxoglutarate + CO2 (R00268, EC 1.1.1.42). Catalysed by isocitrate dehydrogenase: icdA. Alternatively: Isocitrate + NADP+ <=> 2-Oxoglutarate + CO2 + NADPH + H+ (R00267, EC 1.1.1.42). Catalysed by isocitrate dehydrogenase: icdA.

Reaction sequence 5
1) Acetyl-CoA <=> Acetyl phosphate. Acetyl-CoA + Orthophosphate <=> CoA + Acetyl phosphate (R00230, EC 2.3.1.8). Catalysed by phosphate acetyltransferase: pta (BS27_0782).
2) Acetyl phosphate <=> Acetate. ATP + Acetate <=> ADP + Acetyl phosphate (R00315, EC 2.7.2.1). Catalysed by acetate kinase: ack (BS27_0781).

Reaction sequence 6 (genes listed for only part of it)
1) alpha-D-Glucose => alpha-D-Glucose 6-phosphate. ATP + alpha-D-Glucose <=> ADP + alpha-D-Glucose 6-phosphate (R01786, EC 2.7.1.2). Catalysed by glucokinase: BS27_0166, BS27_0852. Alternatively: Polyphosphate + alpha-D-Glucose <=> Polyphosphate + alpha-D-Glucose 6-phosphate (R02189, EC 2.7.1.63). Catalysed by polyphosphate glucokinase: BS27_1344.
2) alpha-D-Glucose 6-phosphate <=> D-Fructose 6-phosphate. Reaction R13199 (gpi), as in step 9 of reaction sequence 1.
3) D-Fructose 6-phosphate => D-Fructose 1,6-bisphosphate. Reaction R00756 or R05805. No gene is listed for this step.
4) D-Fructose 1,6-bisphosphate <=> Glycerone phosphate + D-Glyceraldehyde 3-phosphate (R01068, EC 4.1.2.13). Catalysed by fructose-bisphosphate aldolase, class II: fba (BS27_0106).
5) Glycerone phosphate <=> D-Glyceraldehyde 3-phosphate. Reaction R01015 (tpi), as in step 1 of reaction sequence 2.
6) D-Glyceraldehyde 3-phosphate <=> 3-Phospho-D-glyceroyl phosphate. Reaction R01061 (gap), as in step 2 of reaction sequence 2.
7) 3-Phospho-D-glyceroyl phosphate <=> 3-Phospho-D-glycerate. Reaction R01512 (pgk), as in step 3 of reaction sequence 2.
8) 3-Phospho-D-glycerate <=> 2-Phospho-D-glycerate. Reaction R01518 (BS27_1148, gpm2), as in step 4 of reaction sequence 2.
9) 2-Phospho-D-glycerate <=> Phosphoenolpyruvate. Reaction R00658 (eno), as in step 5 of reaction sequence 2.
10) Phosphoenolpyruvate => Pyruvate. Reaction R00200 (pyk), as in step 6 of reaction sequence 2.

Further reactions
- Acetyl-CoA => Malonyl-CoA. ATP + Acetyl-CoA + HCO3- <=> ADP + Orthophosphate + Malonyl-CoA (R00742, EC 6.4.1.2). Catalysed by acetyl-CoA/propionyl-CoA/long-chain acyl-CoA carboxylase, biotin carboxylase, biotin carboxyl carrier protein: accC (BS27_1714).
- Propanoyl-CoA => (S)-Methylmalonyl-CoA. ATP + Propanoyl-CoA + HCO3- <=> ADP + Orthophosphate + (S)-Methylmalonyl-CoA (R01859, EC 6.4.1.3). Catalysed by propionyl-CoA carboxylase beta subunit: accD (BS27_1713); acetyl-CoA/propionyl-CoA/long-chain acyl-CoA carboxylase, biotin carboxylase, biotin carboxyl carrier protein: accC.
- Succinate <=> Fumarate. Quinone + Succinate <=> Hydroquinone + Fumarate (R02164, EC 1.3.5.1). Catalysed by succinate dehydrogenase flavoprotein subunit: sdhA (BS27_0811); succinate dehydrogenase iron-sulfur subunit: sdhB (BS27_0810).
- Phosphoenolpyruvate => Oxaloacetate. Orthophosphate + Oxaloacetate <=> H2O + Phosphoenolpyruvate + CO2 (R00345, EC 4.1.1.31). Catalysed by phosphoenolpyruvate carboxylase: ppc (BS27_0061).
- Succinate <=> Succinyl-CoA. ATP + Succinate + CoA <=> ADP + Orthophosphate + Succinyl-CoA (R00405, EC 6.2.1.5). Catalysed by succinyl-CoA synthetase alpha subunit: sucD (BS27_1020); succinyl-CoA synthetase beta subunit: sucC (BS27_1019).
- D-Erythrose 4-phosphate + Glycerone phosphate => Sedoheptulose 1,7-bisphosphate. Sedoheptulose 1,7-bisphosphate <=> Glycerone phosphate + D-Erythrose 4-phosphate (R01829, EC 4.1.2.13). Catalysed by fructose-bisphosphate aldolase, class II: fba.
- Glycine => Ammonia. Glycine + Tetrahydrofolate + NAD+ <=> 5,10-Methylenetetrahydrofolate + Ammonia + CO2 + NADH + H+ (R01221, EC 1.4.1.27). Catalysed by dihydrolipoyl dehydrogenase: pdhD (BS27_0674); glycine cleavage system H protein: gcvH (BS27_0472).
- Formate + Tetrahydrofolate => 10-Formyltetrahydrofolate. Tetrahydrofolate + Formate + ATP <=> ADP + Orthophosphate + 10-Formyltetrahydrofolate (R00943, EC 6.3.4.3). Catalysed by formate--tetrahydrofolate ligase: fhs (BS27_0195).
- 10-Formyltetrahydrofolate => 5,10-Methenyltetrahydrofolate. 5,10-Methenyltetrahydrofolate + H2O <=> 10-Formyltetrahydrofolate + H+ (R01655, EC 3.5.4.9). Catalysed by methylenetetrahydrofolate dehydrogenase (NADP+) / methenyltetrahydrofolate cyclohydrolase: folD (BS27_0760).
- 5,10-Methenyltetrahydrofolate => 5,10-Methylenetetrahydrofolate. 5,10-Methylenetetrahydrofolate + NADP+ <=> 5,10-Methenyltetrahydrofolate + NADPH (R01220, EC 1.5.1.5). Catalysed by methylenetetrahydrofolate dehydrogenase (NADP+) / methenyltetrahydrofolate cyclohydrolase: folD.
- 5,10-Methylenetetrahydrofolate => 5-Methyltetrahydrofolate. 5-Methyltetrahydrofolate + NAD+ <=> 5,10-Methylenetetrahydrofolate + NADH + H+ (R07168, EC 1.5.1.54). Catalysed by methylenetetrahydrofolate reductase (NADH): metF (BS27_0969).
- D-arabino-Hex-3-ulose 6-phosphate <=> D-Fructose 6-phosphate (R05339, EC 5.3.1.27). Catalysed by 6-phospho-3-hexuloisomerase: BS27_1782.
- Dihydrolipoylprotein => Lipoylprotein. Dihydrolipoylprotein + NAD+ <=> Lipoylprotein + NADH + H+ (R03815, EC 1.8.1.4). Catalysed by dihydrolipoyl dehydrogenase: pdhD.
- D-Ribose 5-phosphate <=> 5-Phospho-alpha-D-ribose 1-diphosphate. ATP + D-Ribose 5-phosphate <=> AMP + 5-Phospho-alpha-D-ribose 1-diphosphate (R01049, EC 2.7.6.1). Catalysed by ribose-phosphate pyrophosphokinase: prsA (BS27_0260), prsA (BS27_0783).
- (Z)-But-2-ene-1,2,3-tricarboxylate <=> (2S,3R)-3-Hydroxybutane-1,2,3-tricarboxylate. (2S,3R)-3-Hydroxybutane-1,2,3-tricarboxylate <=> (Z)-But-2-ene-1,2,3-tricarboxylate + H2O (R04425, EC 4.2.1.99). Catalysed by aconitate hydratase A / 2-methylisocitrate dehydratase: acn.
- Pyruvate => Acetyl-CoA. Pyruvate + CoA + NAD+ <=> Acetyl-CoA + CO2 + NADH + H+ (R00209, EC 1.2.1.104). Catalysed by dihydrolipoyl dehydrogenase: pdhD.
- 2-Oxoglutarate => Succinyl-CoA. 2-Oxoglutarate + CoA + NAD+ <=> Succinyl-CoA + CO2 + NADH + H+ (R08549, EC 1.2.1.105). Catalysed by dihydrolipoyl dehydrogenase: pdhD.
- alpha-D-Glucose 6-phosphate <=> beta-D-Fructose 6-phosphate (R02740, EC 5.3.1.9). Catalysed by glucose-6-phosphate isomerase: gpi.
- L-Serine => Ammonia + Pyruvate. L-Serine <=> Pyruvate + Ammonia (R00220, EC 4.3.1.17, 4.3.1.19). Catalysed by L-serine dehydratase: sdaA (BS27_0738); threonine dehydratase: tdcB (BS27_1847).

The pathway described above: Carbon metabolism - Bifidobacterium breve S27
KEGG pathway bbrs01200
Class: Pathway map

Modules complete in this genome
- Serine biosynthesis, glycerate-3P => serine (M00020)
- Citrate cycle, first carbon oxidation, oxaloacetate => 2-oxoglutarate (M00010)
- Glycolysis, core module involving three-carbon compounds (M00002)
- Pentose phosphate pathway (Pentose phosphate cycle) (M00004)
- PRPP biosynthesis, ribose-5P => PRPP (M00005)
- Pentose phosphate pathway, oxidative phase, glucose-6P => ribulose-5P (M00006)
- Pentose phosphate pathway, non-oxidative phase, fructose-6P => ribose-5P (M00007)
- Phosphate acetyltransferase-acetate kinase pathway, acetyl-CoA => acetate (M00579)
